2702.437 (emmamglass/bacterialvaginosis_interactions): Porphyrin and chlorophyll metabolism
Organism: Gardnerella vaginalis
7 reactions and 9 genes.
The model file names no subsystems; reactions are grouped by the subsystem or pathway that their identifiers have in BiGG, VMH, KEGG or MetaCyc, so a group may be only a fragment of its pathway.
Identifiers like kal:KALB_1452 are KEGG genes, often of other species, which seem to stand in for this genome's matching genes.

reaction | equation | compartment | EC | gene rule | PMID
Anaerobic Cobalt Chelatase | Co2+ + Sirohydrochlorin <-> Cobalt-precorrin 2 + 2 H+ | cytosol | 4.99.1.3 | kal:KALB_1452 | -
(S)-4-Amino-5-oxopentanoate 4,5-aminomutase | L-Glutamate1-semialdehyde <-> 5-Aminolevulinate | cytosol | 5.4.3.8 | ckp:ckrop_1905 | -
S-Adenosyl-L-Methionine:Cobalt-Precorrin-5B (C1)-Methyltransferase | Cobalt-precorrin 5B + S-Adenosyl-L-methionine <-> S-Adenosyl-homocysteine + Cobalt-precorrin 6 + H+ | cytosol | 2.1.1.195 | fpra:CG447_11805 or pth:PTH_0951 | -
Magnesium-protoporphyrin IX chelatase | Mg + Protoporphyrin + H2O + ATP <-> Mg-protoporphyrin IX + ADP + Phosphate + 3 H+ | cytosol | 6.6.1.1 | mka:MK0192 or ssan:NX02_18490 | -
Coproporphyrinogen-Iii:S-Adenosyl-L-Methionine Oxidoreductase(Decarboxylating) | CoproporphyrinogenIII + 2 S-Adenosyl-L-methionine <-> ProtoporphyrinogenIX + 2 5'-Deoxyadenosine + 2 CO2 + 2 L-Methionine | cytosol | 1.3.98.3, 1.3.99.22 | dfo:Dform_00671 | -
adenosylcobyric acid synthase (glutamine-hydrolysing) | Adenosyl cobyrinate diamide + 4 H2O + 4 ATP + 4 L-Glutamine <-> Adenosylcobyric acid + 4 ADP + 4 Phosphate + 4 L-Glutamate + 4 H+ | cytosol | 6.3.5.10 | dor:Desor_2793 | -
CobT | Dimethylbenzimidazole + Nicotinate ribonucleotide <-> alpha-Ribazole 5'-phosphate + H+ + Niacin | cytosol | 2.4.2.21 | bpsa:BBU_1201 | -